Methane metabolism in Lactiplantibacillus plantarum WCFS1
Subsystem of Lactobacillus plantarum WCFS1 (Tjmoutinho/Lactobacillus), a genome-scale metabolic model of Lactiplantibacillus plantarum WCFS1. It holds 3 reactions and 5 genes.
The model file names no subsystems; reactions are grouped by the subsystem or pathway that their identifiers have in BiGG, VMH, KEGG or MetaCyc, so a group may be only a fragment of its pathway.

1. ATP:D-fructose-6-phosphate 1-phosphotransferase (rxn00545_c), EC 2.7.1.11
   ATP + D-fructose-6-phosphate <=> ADP + H+ + D-fructose-1,6-bisphosphate  (cytosol)
   Genes: 220668_._9_._peg_._1599 or (220668_._9_._peg_._1121 or 220668_._9_._peg_._857)

2. D-Fructose-1,6-bisphosphate 1-phosphohydrolase (rxn00549_c), EC 3.1.3.11
   H2O + D-fructose-1,6-bisphosphate => Phosphate + D-fructose-6-phosphate  (cytosol)
   Genes: 220668_._9_._peg_._2153

3. D-fructose-1,6-bisphosphate D-glyceraldehyde-3-phosphate-lyase (glycerone-phosphate-forming) (rxn00786_c), EC 4.1.2.13
   D-fructose-1,6-bisphosphate <=> Glycerone-phosphate + Glyceraldehyde3-phosphate  (cytosol)
   Genes: 220668_._9_._peg_._280

Genes: 220668_._9_._peg_._1599, 220668_._9_._peg_._1121, 220668_._9_._peg_._857, 220668_._9_._peg_._2153, 220668_._9_._peg_._280